Pathway: Base excision repair - Thermoanaerobacter sp. X513
KEGG pathway thx03410
Organism: Thermoanaerobacter sp. X513 (Prokaryotes > Bacteria > Clostridia > Thermoanaerobacter)
Genes are placed on KEGG's reference pathway by orthology. The organism may not use every step.
Class: Genetic Information Processing > Replication and repair

## Genes
Thet_0556: 8-oxoguanine DNA glycosylase domain-containing protein [K03660; EC 3.2.2.-, 4.2.99.18]
Thet_1607: endonuclease III [K10773; EC 3.2.2.-, 4.2.99.18]
Thet_0085: DNA-3-methyladenine glycosylase I [K01246; EC 3.2.2.20]
Thet_0074: phage SPO1 DNA polymerase-related protein [K21929; EC 3.2.2.27]
Thet_1385: Xylose isomerase domain-containing protein TIM barrel [K01151; EC 3.1.21.2]
Thet_1437: single-stranded-DNA-specific exonuclease RecJ [K07462; EC 3.1.-.-]
Thet_0591: DNA ligase, NAD-dependent [K01972; EC 6.5.1.2]
